One subsystem of Path2Models BMID000000140217, a genome-scale metabolic model of Janthinobacterium sp. (strain Marseille): 20 reactions and 30 genes.
The model assigns no subsystems; reactions are grouped by the KEGG pathway of their KEGG reaction, so a group may be only a fragment of its pathway. Arrows are two-way because the pipeline did not curate directions.

reaction | equation | compartment | EC | gene rule | PMID
D-fructose-1,6-bisphosphate D-glyceraldehyde-3-phosphate-lyase (glycerone-phosphate-forming) | D-fructofuranose 1,6-bisphosphate(4-) <-> D-glyceraldehyde 3-phosphate + glycerone phosphate | intracellular | 4.1.2.13 | mma_2846 or MetaCyc_GJ8U_40_MONOMER or MetaCyc_GJ8U_2891_MONOMER | -
2-dehydro-3-deoxy-D-gluconate-6-phosphate D-glyceraldehyde-3-phosphate-lyase | pyruvate + D-glyceraldehyde 3-phosphate <-> 2-dehydro-3-deoxy-6-phosphonato-D-gluconate(3-) | intracellular | 4.1.2.-, 4.1.2.14 | mma_2310 or MetaCyc_GJ8U_2351_MONOMER | -
6-Phospho-D-gluconate hydro-lyase(2-dehydro-3-deoxy-6-phospho-D-gluconate-forming) | H2O + 2-dehydro-3-deoxy-6-phosphonato-D-gluconate(3-) <-> 6-phosphonatooxy-D-gluconate | intracellular | 4.2.1.12 | mma_2311 or MetaCyc_GJ8U_2352_MONOMER | -
Sedoheptulose-7-phosphate:D-glyceraldehyde-3-phosphate glycolaldehyde transferase | sedoheptulose 7-phosphate(2-) + D-glyceraldehyde 3-phosphate <-> D-xylulose 5-phosphate(2-) + D-ribose 5-phosphate | intracellular | 2.2.1.1 | mma_0831 or MetaCyc_GJ8U_848_MONOMER | -
ATP:D-ribose-5-phosphate diphosphotransferase | H(+) + AMP + 5-phosphoribosyl diphosphate <-> ATP + D-ribose 5-phosphate | intracellular | 2.7.6.1 | mma_3128 or MetaCyc_GJ8U_3174_MONOMER | -
D-ribose-5-phosphate aldose-ketose-isomerase | D-ribulose 5-phosphate(2-) <-> D-ribose 5-phosphate | intracellular | 5.3.1.20, 5.3.1.6 | mma_2308 or MetaCyc_GJ8U_2349_MONOMER | -
D-Ribose 1,5-phosphomutase | alpha-D-ribose 1-phosphate(2-) <-> D-ribose 5-phosphate | intracellular | 5.4.2.2, 5.4.2.7 | mma_2943 | -
D-Ribulose-5-phosphate 3-epimerase | D-xylulose 5-phosphate(2-) <-> D-ribulose 5-phosphate(2-) | intracellular | 5.1.3.1 | mma_0237 or MetaCyc_GJ8U_238_MONOMER | -
D-Fructose 6-phosphate:D-glyceraldehyde-3-phosphate glycolaldehyde transferase | D-xylulose 5-phosphate(2-) + D-erythrose 4-phosphate(2-) <-> D-glyceraldehyde 3-phosphate + beta-D-fructofuranose 6-phosphate(2-) | intracellular | 2.2.1.1 | mma_0831 or MetaCyc_GJ8U_848_MONOMER | -
sedoheptulose-7-phosphate:D-glyceraldehyde-3-phosphate glyceronetransferase | D-erythrose 4-phosphate(2-) + beta-D-fructofuranose 6-phosphate(2-) <-> sedoheptulose 7-phosphate(2-) + D-glyceraldehyde 3-phosphate | intracellular | 2.2.1.2 | mma_2315 or MetaCyc_GJ8U_2356_MONOMER | -
D-Fructose-1,6-bisphosphate 1-phosphohydrolase | H2O + D-fructofuranose 1,6-bisphosphate(4-) <-> beta-D-fructofuranose 6-phosphate(2-) + phosphate | intracellular | 3.1.3.11 | mma_0554 or MetaCyc_GJ8U_564_MONOMER | -
alpha-D-Glucose 6-phosphate ketol-isomerase | beta-D-fructofuranose 6-phosphate(2-) <-> alpha-D-glucose 6-phosphate(2-) | intracellular | 5.3.1.9 | mma_2312 or MetaCyc_GJ8U_2353_MONOMER | -
alpha-D-Glucose 6-phosphate ketol-isomerase | alpha-D-glucose 6-phosphate(2-) <-> beta-D-glucose 6-phosphate(2-) | intracellular | 5.1.3.15, 5.3.1.9 | mma_2312 | -
D-glucose-6-phosphate:NADP+ 1-oxidoreductase | H(+) + 6-O-phosphono-D-glucono-1,5-lactone + NADPH <-> NADP(+) + beta-D-glucose 6-phosphate(2-) | intracellular | 1.1.1.49 | mma_2313 or MetaCyc_GJ8U_2354_MONOMER | -
beta-D-Glucose:NADP+ 1-oxoreductase | H(+) + D-glucono-1,5-lactone + NADPH <-> beta-D-glucose + NADP(+) | intracellular | 1.1.1.119, 1.1.1.47 | MetaCyc_GJ8U_934_MONOMER or MetaCyc_GJ8U_2519_MONOMER | -
D-gluconate:NADP+ 2-oxidoreductase | H(+) + 2-dehydro-D-gluconate + NADPH <-> D-gluconate + NADP(+) | intracellular | 1.1.1.215 | MetaCyc_GJ8U_738_MONOMER or MetaCyc_GJ8U_3088_MONOMER | -
D-Glucono-1,5-lactone lactonohydrolase | H2O + D-glucono-1,5-lactone <-> H(+) + D-gluconate | intracellular | 3.1.1.17 | MetaCyc_GJ8U_276_MONOMER | -
ATP:D-fructose-6-phosphate 1-phosphotransferase | H(+) + D-fructofuranose 1,6-bisphosphate(4-) + ADP <-> ATP + beta-D-fructofuranose 6-phosphate(2-) | intracellular | 2.7.1.11 | mma_0554 | -
ADP:D-fructose-6-phosphate 1-phosphotransferase | H(+) + AMP + D-fructofuranose 1,6-bisphosphate(4-) <-> ADP + beta-D-fructofuranose 6-phosphate(2-) | intracellular | 2.7.1.146 | mma_0554 | -
ATP:(R)-glycerate 2-phosphotransferase | H(+) + 2-phospho-D-glycerate + ADP <-> D-glycerate + ATP | intracellular | 2.7.1.165, 2.7.1.31 | MetaCyc_GJ8U_389_MONOMER | -

Subsystem: Pentose phosphate pathway